Thiamine metabolism in Escherichia coli P0304816 1
Subsystem of AGORA2 Escherichia coli P0304816 1, a genome-scale metabolic model of Escherichia coli P0304816 1, version 2.01. It holds 14 reactions and 14 genes.

1. 4-amino-5-hydroxymethyl-2-methylpyrimidine synthetase
   5-amino-1-(5-phospho-D-ribosyl)imidazole + H2O => 4-Amino-5-hydroxymethyl-2-methylpyrimidine + glycolaldehyde + 0.5 O2 + phosphate  (cytosol)
   Genes: ECP03048161_RS01820

2. hydroxymethylpyrimidine kinase (ATP), EC 2.7.1.49
   4-Amino-5-hydroxymethyl-2-methylpyrimidine + ATP => 4-Amino-2-methyl-5-phosphomethylpyrimidine + ADP + H+  (cytosol)
   Genes: ECP03048161_RS11590

3. phosphomethylpyrimidine kinase, EC 2.7.4.7
   4-Amino-2-methyl-5-phosphomethylpyrimidine + ATP => 2-Methyl-4-amino-5-hydroxymethylpyrimidine diphosphate + ADP  (cytosol)
   Genes: 1116177.3.2902_18.peg

4. thiamine-phosphate diphosphorylase, EC 2.5.1.3
   2-Methyl-4-amino-5-hydroxymethylpyrimidine diphosphate + 4-Methyl-5-(2-phosphoethyl)-thiazole + H+ => Diphosphate + Thiamin monophosphate  (cytosol)
   Genes: ECP03048161_RS01825

5. Thiamin Phosphatase, EC 3.1.3.1, 3.1.3.100, 3.1.3.2
   H2O + Thiamin monophosphate => phosphate + Thiamin  (cytosol)

6. thiamine kinase, EC 2.7.1.89
   ATP + Thiamin => ADP + H+ + Thiamin monophosphate  (cytosol)
   Genes: ECP03048161_RS18470

7. thiamine-phosphate kinase, EC 2.7.4.16
   ATP + Thiamin monophosphate => ADP + Thiamine diphosphate  (cytosol)
   Genes: ECP03048161_RS22020

8. Thiamine-phosphate diphosphorylase
   2-Methyl-4-amino-5-hydroxymethylpyrimidine diphosphate + 4-Methyl-5-[2-(phosphonooxy)ethyl]-1,3-thiazole-2-carboxylate + 2 H+ <=> CO2 + Diphosphate + Thiamin monophosphate  (cytosol)
   Genes: 1116177.3.4993_5.peg

9. 4-amino-2-methyl-5-phosphomethylpyrimidine synthetase
   5-amino-1-(5-phospho-D-ribosyl)imidazole + H2O + NAD+ => 4-Amino-2-methyl-5-phosphomethylpyrimidine + 2 Formate + 3 H+ + NADH  (cytosol)

10. 4-amino-2-methyl-5-phosphomethylpyrimidine synthetase
   5-amino-1-(5-phospho-D-ribosyl)imidazole + S-Adenosyl-L-methionine => 4-Amino-2-methyl-5-phosphomethylpyrimidine + carbon monoxide + 5-Deoxyadenosine + Formate + 2 H+ + L-methionine  (cytosol)
   Genes: 1116177.3.4994_16.peg

11. hydroxyethylthiazole kinase, EC 2.7.1.50
   4-Methyl-5-(2-hydroxyethyl)-thiazole + ATP => 4-Methyl-5-(2-phosphoethyl)-thiazole + ADP + H+  (cytosol)
   Genes: ECP03048161_RS11585

12. tRNA uracil 4-sulfurtransferase
   Adenylyl-[ThiS protein] + S-sulfanylcysteine-[IscS protein] + NADPH <=> AMP + HS-[IscS protein] + NADP+ + Thiocarboxy-[ThiS protein]  (cytosol)
   Genes: 1116177.3.623_21.peg

13. Thiazole synthase
   1-deoxy-D-xylulose 5-phosphate + Iminoglycine + Thiocarboxy-[ThiS protein] <=> 2-[(2R,5Z)-2-Carboxy-4-methylthiazol-5(2H)-ylidene]ethyl phosphate + 2 H2O + H+ + [ThiS protein]  (cytosol)
   Genes: 1116177.3.4990.peg

14. thiazole phosphate synthesis
   ATP + L-cysteine + 1-deoxy-D-xylulose 5-phosphate + L-tyrosine => 4-Hydroxy-benzyl alcohol + 4-Methyl-5-(2-phosphoethyl)-thiazole + L-alanine + AMP + CO2 + H2O + H+ + Diphosphate  (cytosol)
   Genes: ECP03048161_RS01835 and unknown gene and ECP03048161_RS01840 and unknown genes and ECP03048161_RS01830

Genes: ECP03048161_RS01820, 1116177.3.4994_16.peg, 1116177.3.4990.peg, ECP03048161_RS11585, ECP03048161_RS11590, 1116177.3.2902_18.peg, 1116177.3.623_21.peg, ECP03048161_RS01835, ECP03048161_RS01840, ECP03048161_RS01830, ECP03048161_RS18470, ECP03048161_RS22020, ECP03048161_RS01825, 1116177.3.4993_5.peg